Methionine and cysteine metabolism in Homo sapiens
Subsystem of reconB (resendislab/Modeling_Heterogeneity_Cancer_Metabolism_MICOM), a genome-scale metabolic model of Homo sapiens. It holds 3 reactions and 2 genes.

1. Glutathione:cystine oxidoreductase, EC 1.8.4.4
   L-cystine + 2 glutathionate(1-) <=> 2 L-cysteine + glutathione disulfide(2-)  (cytoplasm)
   Evidence: PMID 15189131, 932033
   Note: reaction according to KEGG MM

2. NADPH:CoA-glutathione oxidoreductase EC:1.8.1.9
   NADP(3-) + 2 L-cysteine <=> H+ + NADPH(4-) + L-cystine  (cytoplasm)
   Genes: TXNRD1 or TXNRD2
   Evidence: PMID 18042542

3. Formation of sulfocysteine
   3 H+ + sulfate + L-cysteine <=> S-sulfo-L-cysteine + H2O  (cytoplasm)
   Evidence: PMID 2621485
   Note: non-enzymatic reaction. Sulfocysteine is excreted in the urine.One proton added for elemental balancing.